Organism: Mus musculus
Category: Metabolic

## Reactions and transport
1. NADH + Dihydroxyacetone phosphate + Hydrogen Ion => NAD + Glycerol 3-phosphate; enzyme: Glycerol-3-phosphate dehydrogenase [NAD(+)], cytoplasmic (Gpd1)
2. Isoheneicosanoyl-CoA + Glycerol 3-phosphate => Coenzyme A + LPA(i-21:0/0:0); enzyme: Glycerol-3-phosphate acyltransferase 1, mitochondrial (Gpam)
3. Transport: LPA(i-21:0/0:0) [Mitochondrial Outer Membrane] => LPA(i-21:0/0:0) [Endoplasmic Reticulum Membrane]
4. LPA(i-21:0/0:0) + Pentadecanoyl-CoA => Coenzyme A + PA(i-21:0/15:0); enzyme: 1-acyl-sn-glycerol-3-phosphate acyltransferase beta (Agpat2)
5. Water + PA(i-21:0/15:0) => DG(i-21:0/15:0/0:0) + Phosphate; enzyme: Phosphatidate phosphatase LPIN1 (Lpin1)
6. DG(i-21:0/15:0/0:0) + Palmityl-CoA => Coenzyme A + TG(i-21:0/15:0/16:0); enzyme: Diacylglycerol O-acyltransferase 1 (Dgat1)

## Linked pathways
Glycolysis via Dihydroxyacetone phosphate

## Proteins
Diacylglycerol O-acyltransferase 1 (Dgat1, Q9Z2A7); Glycerol-3-phosphate acyltransferase 1, mitochondrial (Gpam, Q61586); Phosphatidate phosphatase LPIN1 (Lpin1, Q91ZP3); 1-acyl-sn-glycerol-3-phosphate acyltransferase beta (Agpat2, Q8K3K7); Glycerol-3-phosphate dehydrogenase [NAD(+)], cytoplasmic (Gpd1, P13707)

## Metabolites
Coenzyme A; DG(i-21:0/15:0/0:0); Dihydroxyacetone phosphate; Glycerol 3-phosphate; Hydrogen Ion; Isoheneicosanoyl-CoA; LPA(i-21:0/0:0); NAD; NADH; PA(i-21:0/15:0); Palmityl-CoA; Pentadecanoyl-CoA; Phosphate; TG(i-21:0/15:0/16:0); Water

## Summary
A triglyceride (TG, triacylglycerol, TAG, or triacylglyceride) is an ester derived from glycerol and three fatty acids. Triglycerides are the main constituents of body fat in humans and other animals, as well as vegetable fat. They are also present in the blood to enable the bidirectional transference of adipose fat and blood glucose from the liver, and are a major component of human skin oils (Wikipedia). De novo biosynthesis of triglycerides is also known as the phosphatidic acid pathway, and it is mainly associated with the liver and adipose tissue. All membrane-localized enzymes are coloured dark green in the image. First, dihydroxyacetone phosphate (or glycerone phosphate) from glycolysis is used by the cytosolic enzyme glycerol-3-phosphate dehydrogenase [NAD(+)] to synthesize sn-glycerol 3-phosphate. Second, the mitochondrial outer membrane enzyme glycerol-3-phosphate acyltransferase esterifies an acyl-group to the sn-1 position of sn-glycerol 3-phosphate to form 1-acyl-sn-glycerol 3-phosphate (lysophosphatidic acid or LPA). The next three steps are localized to the endoplasmic reticulum membrane. The enzyme 1-acyl-sn-glycerol-3-phosphate acyltransferase converts LPA into phosphatidic acid (1,2-diacyl-sn-glycerol 3-phosphate) by esterifying an acyl-group to the sn-2 position of the glycerol backbone. Next, magnesium-dependent phosphatidate phosphatase catalyzes the conversion of phosphatidic acid into diacylglycerol. Last, the enzyme diacylglycerol O-acyltransferase synthesizes triacylglycerol from diacylglycerol and a fatty acyl-CoA.

Pathway: De Novo Triacylglycerol Biosynthesis TG(i-21:0/15:0/16:0) (SMP0104019, PW105059)